Organism: Bos taurus
Category: Metabolite Pathway / Metabolic
Propagated by homology from SMP0033823

## Description
A triglyceride (TG, triacylglycerol, TAG, or triacylglyceride) is an ester derived from glycerol and three fatty acids. Triglycerides are the main constituents of body fat in humans and other animals, as well as vegetable fat. They are also present in the blood to enable the bidirectional transference of adipose fat and blood glucose from the liver, and are a major component of human skin oils. (Wikipedia) De novo biosynthesis of triglycerides is also known as the phosphatidic acid pathway, and it is mainly associated with the liver and adipose tissue. All membrane-localized enzymes are coloured dark green in the image. First, dihydroxyacetone phosphate (or glycerone phosphate) from glycolysis is used by the cytosolic enzyme glycerol-3-phosphate dehydrogenase [NAD(+)] to synthesize sn-glycerol 3-phosphate. Second, the mitochondrial outer membrane enzyme glycerol-3-phosphate acyltransferase esterifies an acyl-group to the sn-1 position of sn-glycerol 3-phosphate to form 1-acyl-sn-glycerol 3-phosphate (lysophosphatidic acid or LPA). The next three steps are localized to the endoplasmic reticulum membrane. The enzyme 1-acyl-sn-glycerol-3-phosphate acyltransferase converts LPA into phosphatidic acid (1,2-diacyl-sn-glycerol 3-phosphate) by esterifying an acyl-group to the sn-2 position of the glycerol backbone. Next, magnesium-dependent phosphatidate phosphatase catalyzes the conversion of phosphatidic acid into diacylglycerol. Last, the enzyme diacylglycerol O-acyltransferase synthesizes triacylglycerol from diacylglycerol and a fatty acyl-CoA.

## Reactions among these elements
1. Dihydroxyacetone phosphate + NADH => Glycerol 3-phosphate + NAD; catalysed by Glycerol-3-phosphate dehydrogenase [NAD(+)], cytoplasmic (GPD1)
2. Eicosanoyl-CoA + Glycerol 3-phosphate => Coenzyme A + LysoPA(20:0/0:0); catalysed by Glycerol-3-phosphate acyltransferase (GNPAT)
3. LysoPA(20:0/0:0) + Meadoyl-CoA => Coenzyme A + PA(20:0/20:3(5Z,8Z,11Z)); catalysed by 1-Acyl-sn-glycerol-3-phosphate acyltransferase (AGPAT1)
4. PA(20:0/20:3(5Z,8Z,11Z)) + Water => DG(20:0/20:3(5Z,8Z,11Z)/0:0) + Phosphate; catalysed by Phosphatidate phosphatase
5. DG(20:0/20:3(5Z,8Z,11Z)/0:0) + Eicosadienoyl-CoA => TG(20:0/20:3(5Z,8Z,11Z)/20:2(11Z,14Z)) + Coenzyme A; catalysed by Diacylglycerol O-acyltransferase

## Proteins
Glycerol-3-phosphate dehydrogenase [NAD(+)], cytoplasmic (GPD1, Q5EA88)

## Metabolites
Coenzyme A; DG(20:0/20:3(5Z,8Z,11Z)/0:0); Dihydroxyacetone phosphate; Eicosadienoyl-CoA; Eicosanoyl-CoA; Glycerol 3-phosphate; Hydrogen Ion; LysoPA(20:0/0:0); Meadoyl-CoA; NAD; NADH; PA(20:0/20:3(5Z,8Z,11Z)); Phosphate; TG(20:0/20:3(5Z,8Z,11Z)/20:2(11Z,14Z)); Water

## References
PMID 16305752, PMID 16276094, PMID 11860120, PMID 19393038, PMID 11827942, PMID 12077321

Pathway: De Novo Triacylglycerol Biosynthesis TG(20:0/20:3(5Z,8Z,11Z)/20:2(11Z,14Z)) (SMP0159719)